Exchange and demand reactions in an organism or community that the file does not name (part 2 of 7)
Subsystem of modelKMX_Glucoseoxidase (edkerk/pcSecYeastSpecies), a genome-scale metabolic model of an organism or community that the file does not name. It holds 10906 reactions.

Boundary reactions, cytoplasm, leaves the system: r 0759 1 complex; r 0759 2 complex; r 0760 1 complex; r 0760 2 complex; r 0761 1 fwd complex; r 0761 1 rvs complex; r 0761 2 fwd complex; r 0761 2 rvs complex; r 0762 complex; r 0763 complex; r 0764 complex; r 0765 complex; r 0766 fwd complex; r 0766 rvs complex; r 0767 complex; r 0768 fwd complex; r 0768 rvs complex; r 0769 fwd complex; r 0769 rvs complex; r 0770 complex; r 0771 fwd complex; r 0771 rvs complex; r 0772 fwd complex; r 0772 rvs complex; r 0773 fwd complex; r 0773 rvs complex; r 0774 1 fwd complex; r 0774 1 rvs complex; r 0774 2 fwd complex; r 0774 2 rvs complex; r 0774 3 fwd complex; r 0774 3 rvs complex; r 0774 4 fwd complex; r 0774 4 rvs complex; r 0774 5 fwd complex; r 0774 5 rvs complex; r 0775 fwd complex; r 0775 rvs complex; r 0776 1 fwd complex; r 0776 1 rvs complex; r 0776 2 fwd complex; r 0776 2 rvs complex; r 0776 3 fwd complex; r 0776 3 rvs complex; r 0776 4 fwd complex; r 0776 4 rvs complex; r 0776 5 fwd complex; r 0776 5 rvs complex; r 0777 1 fwd complex; r 0777 1 rvs complex; r 0777 2 fwd complex; r 0777 2 rvs complex; r 0777 3 fwd complex; r 0777 3 rvs complex; r 0777 4 fwd complex; r 0777 4 rvs complex; r 0777 5 fwd complex; r 0777 5 rvs complex; r 0778 1 fwd complex; r 0778 1 rvs complex; r 0778 2 fwd complex; r 0778 2 rvs complex; r 0778 3 fwd complex; r 0778 3 rvs complex; r 0778 4 fwd complex; r 0778 4 rvs complex; r 0778 5 fwd complex; r 0778 5 rvs complex; r 0779 1 fwd complex; r 0779 1 rvs complex; r 0779 2 fwd complex; r 0779 2 rvs complex; r 0779 3 fwd complex; r 0779 3 rvs complex; r 0779 4 fwd complex; r 0779 4 rvs complex; r 0779 5 fwd complex; r 0779 5 rvs complex; r 0780 1 fwd complex; r 0780 1 rvs complex; r 0780 2 fwd complex; r 0780 2 rvs complex; r 0780 3 fwd complex; r 0780 3 rvs complex; r 0780 4 fwd complex; r 0780 4 rvs complex; r 0780 5 fwd complex; r 0780 5 rvs complex; r 0781 1 fwd complex; r 0781 1 rvs complex; r 0781 2 fwd complex; r 0781 2 rvs complex; r 0781 3 fwd complex; r 0781 3 rvs complex; r 0781 4 fwd complex; r 0781 4 rvs complex; r 0781 5 fwd complex; r 0781 5 rvs complex; r 0782 1 fwd complex; r 0782 1 rvs complex; r 0782 2 fwd complex; r 0782 2 rvs complex; r 0782 3 fwd complex; r 0782 3 rvs complex; r 0782 4 fwd complex; r 0782 4 rvs complex; r 0782 5 fwd complex; r 0782 5 rvs complex; r 0783 1 fwd complex; r 0783 1 rvs complex; r 0783 2 fwd complex; r 0783 2 rvs complex; r 0783 3 fwd complex; r 0783 3 rvs complex; r 0783 4 fwd complex; r 0783 4 rvs complex; r 0783 5 fwd complex; r 0783 5 rvs complex; r 0784 fwd complex; r 0784 rvs complex; r 0785 1 fwd complex; r 0785 1 rvs complex; r 0785 2 fwd complex; r 0785 2 rvs complex; r 0785 3 fwd complex; r 0785 3 rvs complex; r 0785 4 fwd complex; r 0785 4 rvs complex; r 0785 5 fwd complex; r 0785 5 rvs complex; r 0785 6 fwd complex; r 0785 6 rvs complex; r 0785 7 fwd complex; r 0785 7 rvs complex; r 0786 1 fwd complex; r 0786 1 rvs complex; r 0786 2 fwd complex; r 0786 2 rvs complex; r 0786 3 fwd complex; r 0786 3 rvs complex; r 0786 4 fwd complex; r 0786 4 rvs complex; r 0786 5 fwd complex; r 0786 5 rvs complex; r 0787 1 fwd complex; r 0787 1 rvs complex; r 0787 2 fwd complex; r 0787 2 rvs complex; r 0787 3 fwd complex; r 0787 3 rvs complex.

Boundary reactions, cytoplasm, leaves the system: r 0787 4 fwd complex; r 0787 4 rvs complex; r 0787 5 fwd complex; r 0787 5 rvs complex; r 0788 1 fwd complex; r 0788 1 rvs complex; r 0788 2 fwd complex; r 0788 2 rvs complex; r 0788 3 fwd complex; r 0788 3 rvs complex; r 0788 4 fwd complex; r 0788 4 rvs complex; r 0788 5 fwd complex; r 0788 5 rvs complex; r 0789 1 fwd complex; r 0789 1 rvs complex; r 0789 2 fwd complex; r 0789 2 rvs complex; r 0789 3 fwd complex; r 0789 3 rvs complex; r 0789 4 fwd complex; r 0789 4 rvs complex; r 0789 5 fwd complex; r 0789 5 rvs complex; r 0790 1 fwd complex; r 0790 1 rvs complex; r 0790 2 fwd complex; r 0790 2 rvs complex; r 0790 3 fwd complex; r 0790 3 rvs complex; r 0790 4 fwd complex; r 0790 4 rvs complex; r 0790 5 fwd complex; r 0790 5 rvs complex; r 0791 1 fwd complex; r 0791 1 rvs complex; r 0791 2 fwd complex; r 0791 2 rvs complex; r 0791 3 fwd complex; r 0791 3 rvs complex; r 0791 4 fwd complex; r 0791 4 rvs complex; r 0791 5 fwd complex; r 0791 5 rvs complex; r 0792 1 fwd complex; r 0792 1 rvs complex; r 0792 2 fwd complex; r 0792 2 rvs complex; r 0792 3 fwd complex; r 0792 3 rvs complex; r 0792 4 fwd complex; r 0792 4 rvs complex; r 0792 5 fwd complex; r 0792 5 rvs complex; r 0793 1 fwd complex; r 0793 1 rvs complex; r 0793 2 fwd complex; r 0793 2 rvs complex; r 0793 3 fwd complex; r 0793 3 rvs complex; r 0793 4 fwd complex; r 0793 4 rvs complex; r 0793 5 fwd complex; r 0793 5 rvs complex; r 0794 1 fwd complex; r 0794 1 rvs complex; r 0794 2 fwd complex; r 0794 2 rvs complex; r 0794 3 fwd complex; r 0794 3 rvs complex; r 0794 4 fwd complex; r 0794 4 rvs complex; r 0794 5 fwd complex; r 0794 5 rvs complex; r 0795 1 fwd complex; r 0795 1 rvs complex; r 0795 2 fwd complex; r 0795 2 rvs complex; r 0795 3 fwd complex; r 0795 3 rvs complex; r 0795 4 fwd complex; r 0795 4 rvs complex; r 0795 5 fwd complex; r 0795 5 rvs complex; r 0796 1 fwd complex; r 0796 1 rvs complex; r 0796 2 fwd complex; r 0796 2 rvs complex; r 0796 3 fwd complex; r 0796 3 rvs complex; r 0796 4 fwd complex; r 0796 4 rvs complex; r 0796 5 fwd complex; r 0796 5 rvs complex; r 0797 1 fwd complex; r 0797 1 rvs complex; r 0797 2 fwd complex; r 0797 2 rvs complex; r 0797 3 fwd complex; r 0797 3 rvs complex; r 0797 4 fwd complex; r 0797 4 rvs complex; r 0797 5 fwd complex; r 0797 5 rvs complex; r 0798 1 complex; r 0798 2 complex; r 0798 3 complex; r 0798 4 complex; r 0799 complex; r 0800 1 fwd complex; r 0800 1 rvs complex; r 0800 2 fwd complex; r 0800 2 rvs complex; r 0800 3 fwd complex; r 0800 3 rvs complex; r 0800 4 fwd complex; r 0800 4 rvs complex; r 0801 1 fwd complex; r 0801 1 rvs complex; r 0801 2 fwd complex; r 0801 2 rvs complex; r 0801 3 fwd complex; r 0801 3 rvs complex; r 0801 4 fwd complex; r 0801 4 rvs complex; r 0801 5 fwd complex; r 0801 5 rvs complex; r 0802 1 fwd complex; r 0802 1 rvs complex; r 0802 2 fwd complex; r 0802 2 rvs complex; r 0802 3 fwd complex; r 0802 3 rvs complex; r 0802 4 fwd complex; r 0802 4 rvs complex; r 0802 5 fwd complex; r 0802 5 rvs complex; r 0803 1 fwd complex; r 0803 1 rvs complex; r 0803 2 fwd complex; r 0803 2 rvs complex; r 0803 3 fwd complex; r 0803 3 rvs complex; r 0803 4 fwd complex; r 0803 4 rvs complex; r 0803 5 fwd complex; r 0803 5 rvs complex; r 0804 1 fwd complex; r 0804 1 rvs complex; r 0804 2 fwd complex.

Boundary reactions, cytoplasm, leaves the system: r 0804 2 rvs complex; r 0804 3 fwd complex; r 0804 3 rvs complex; r 0804 4 fwd complex; r 0804 4 rvs complex; r 0804 5 fwd complex; r 0804 5 rvs complex; r 0805 complex; r 0806 complex; r 0807 1 complex; r 0807 2 complex; r 0807 3 complex; r 0807 4 complex; r 0808 fwd complex; r 0808 rvs complex; r 0809 fwd complex; r 0809 rvs complex; r 0810 1 fwd complex; r 0810 1 rvs complex; r 0810 2 fwd complex; r 0810 2 rvs complex; r 0811 1 complex; r 0811 2 complex; r 0812 complex; r 0813 complex; r 0814 complex; r 0815 complex; r 0816 complex; r 0817 complex; r 0818 complex; r 0819 complex; r 0820 complex; r 0821 complex; r 0822 complex; r 0823 1 fwd complex; r 0823 1 rvs complex; r 0823 2 fwd complex; r 0823 2 rvs complex; r 0824 1 complex; r 0824 2 complex; r 0825 complex; r 0826 complex; r 0827 fwd complex; r 0827 rvs complex; r 0828 complex; r 0829 fwd complex; r 0829 rvs complex; r 0830 complex; r 0831 complex; r 0832 1 fwd complex; r 0832 1 rvs complex; r 0832 2 fwd complex; r 0832 2 rvs complex; r 0833 complex; r 0834 1 complex; r 0834 2 complex; r 0834 3 complex; r 0834 4 complex; r 0834 5 complex; r 0835 1 complex; r 0835 2 complex; r 0835 3 complex; r 0835 4 complex; r 0836 complex; r 0837 complex; r 0838 1 complex; r 0838 2 complex; r 0838 3 complex; r 0838 4 complex; r 0838 5 complex; r 0839 fwd complex; r 0839 rvs complex; r 0840 fwd complex; r 0840 rvs complex; r 0841 complex; r 0842 fwd complex; r 0842 rvs complex; r 0843 fwd complex; r 0843 rvs complex; r 0844 complex; r 0845 complex; r 0846 complex; r 0847 complex; r 0848 fwd complex; r 0848 rvs complex; r 0849 1 complex; r 0849 2 complex; r 0850 1 complex; r 0850 2 complex; r 0851 complex; r 0852 complex; r 0853 fwd complex; r 0853 rvs complex; r 0854 1 complex; r 0854 2 complex; r 0855 1 complex; r 0855 2 complex; r 0855 3 complex; r 0856 1 complex; r 0856 2 complex; r 0856 3 complex; r 0857 1 complex; r 0857 2 complex; r 0857 3 complex; r 0858 1 fwd complex; r 0858 1 rvs complex; r 0858 2 fwd complex; r 0858 2 rvs complex; r 0859 1 complex; r 0859 2 complex; r 0860 fwd complex; r 0860 rvs complex; r 0861 1 complex; r 0861 2 complex; r 0862 1 complex; r 0862 2 complex; r 0863 complex; r 0864 complex; r 0865 complex; r 0866 fwd complex; r 0866 rvs complex; r 0867 complex; r 0868 complex; r 0869 complex; r 0870 complex; r 0871 complex; r 0872 complex; r 0873 fwd complex; r 0873 rvs complex; r 0874 fwd complex; r 0874 rvs complex; r 0875 fwd complex; r 0875 rvs complex; r 0876 fwd complex; r 0876 rvs complex; r 0877 fwd complex; r 0877 rvs complex; r 0878 fwd complex; r 0878 rvs complex; r 0879 fwd complex; r 0879 rvs complex; r 0880 fwd complex; r 0880 rvs complex; r 0881 fwd complex; r 0881 rvs complex; r 0882 fwd complex; r 0882 rvs complex; r 0883 fwd complex; r 0883 rvs complex; r 0884 fwd complex.

Boundary reactions, cytoplasm, leaves the system: r 0884 rvs complex; r 0885 fwd complex; r 0885 rvs complex; r 0886 fwd complex; r 0886 rvs complex; r 0887 fwd complex; r 0887 rvs complex; r 0888 fwd complex; r 0888 rvs complex; r 0889 fwd complex; r 0889 rvs complex; r 0890 fwd complex; r 0890 rvs complex; r 0891 fwd complex; r 0891 rvs complex; r 0892 fwd complex; r 0892 rvs complex; r 0893 fwd complex; r 0893 rvs complex; r 0894 fwd complex; r 0894 rvs complex; r 0895 fwd complex; r 0895 rvs complex; r 0896 fwd complex; r 0896 rvs complex; r 0897 fwd complex; r 0897 rvs complex; r 0898 1 fwd complex; r 0898 1 rvs complex; r 0898 2 fwd complex; r 0898 2 rvs complex; r 0899 fwd complex; r 0899 rvs complex; r 0900 1 fwd complex; r 0900 1 rvs complex; r 0900 2 fwd complex; r 0900 2 rvs complex; r 0900 3 fwd complex; r 0900 3 rvs complex; r 0901 1 fwd complex; r 0901 1 rvs complex; r 0901 2 fwd complex; r 0901 2 rvs complex; r 0901 3 fwd complex; r 0901 3 rvs complex; r 0902 1 fwd complex; r 0902 1 rvs complex; r 0902 2 fwd complex; r 0902 2 rvs complex; r 0902 3 fwd complex; r 0902 3 rvs complex; r 0903 1 fwd complex; r 0903 1 rvs complex; r 0903 2 fwd complex; r 0903 2 rvs complex; r 0903 3 fwd complex; r 0903 3 rvs complex; r 0904 fwd complex; r 0904 rvs complex; r 0905 fwd complex; r 0905 rvs complex; r 0906 1 fwd complex; r 0906 1 rvs complex; r 0906 2 fwd complex; r 0906 2 rvs complex; r 0907 1 fwd complex; r 0907 1 rvs complex; r 0907 2 fwd complex; r 0907 2 rvs complex; r 0908 1 fwd complex; r 0908 1 rvs complex; r 0908 2 fwd complex; r 0908 2 rvs complex; r 0908 3 fwd complex; r 0908 3 rvs complex; r 0908 4 fwd complex; r 0908 4 rvs complex; r 0908 5 fwd complex; r 0908 5 rvs complex; r 0909 fwd complex; r 0909 rvs complex; r 0910 complex; r 0911 complex; r 0912 complex; r 0913 complex; r 0914 complex; r 0915 complex; r 0916 complex; r 0917 complex; r 0918 complex; r 0919 complex; r 0920 complex; r 0921 1 complex; r 0921 2 complex; r 0922 complex; r 0923 complex; r 0924 1 fwd complex; r 0924 1 rvs complex; r 0924 2 fwd complex; r 0924 2 rvs complex; r 0925 1 complex; r 0925 2 complex; r 0926 1 complex; r 0926 2 complex; r 0927 complex; r 0928 complex; r 0929 complex; r 0930 complex; r 0931 1 fwd complex; r 0931 1 rvs complex; r 0931 2 fwd complex; r 0931 2 rvs complex; r 0932 complex; r 0933 complex; r 0934 complex; r 0935 complex; r 0936 1 complex; r 0936 2 complex; r 0937 complex; r 0938 complex; r 0939 complex; r 0940 fwd complex; r 0940 rvs complex; r 0941 fwd complex; r 0941 rvs complex; r 0942 fwd complex; r 0942 rvs complex; r 0943 fwd complex; r 0943 rvs complex; r 0944 1 complex; r 0944 2 complex; r 0945 complex; r 0946 complex; r 0947 1 complex; r 0947 2 complex; r 0948 1 complex; r 0948 2 complex; r 0949 1 complex; r 0949 2 complex; r 0950 complex; r 0951 complex; r 0953 1 complex; r 0953 2 complex; r 0954 complex; r 0955 complex; r 0956 complex; r 0957 complex; r 0958 complex; r 0959 complex; r 0960 fwd complex.

Boundary reactions, cytoplasm, leaves the system: r 0960 rvs complex; r 0961 fwd complex; r 0961 rvs complex; r 0962 fwd complex; r 0962 rvs complex; r 0963 1 complex; r 0963 2 complex; r 0964 complex; r 0965 1 complex; r 0965 2 complex; r 0966 complex; r 0967 1 complex; r 0967 2 complex; r 0968 complex; r 0969 complex; r 0970 1 complex; r 0970 2 complex; r 0971 complex; r 0972 complex; r 0973 fwd complex; r 0973 rvs complex; r 0974 complex; r 0975 complex; r 0976 complex; r 0977 1 complex; r 0977 2 complex; r 0978 complex; r 0979 complex; r 0980 1 fwd complex; r 0980 1 rvs complex; r 0980 2 fwd complex; r 0980 2 rvs complex; r 0980 3 fwd complex; r 0980 3 rvs complex; r 0981 complex; r 0982 1 complex; r 0982 2 complex; r 0982 3 complex; r 0983 fwd complex; r 0983 rvs complex; r 0984 fwd complex; r 0984 rvs complex; r 0985 fwd complex; r 0985 rvs complex; r 0986 fwd complex; r 0986 rvs complex; r 0987 fwd complex; r 0987 rvs complex; r 0988 complex; r 0989 1 fwd complex; r 0989 1 rvs complex; r 0989 2 fwd complex; r 0989 2 rvs complex; r 0990 complex; r 0991 1 complex; r 0991 2 complex; r 0992 complex; r 0993 complex; r 0994 complex; r 0995 complex; r 0996 complex; r 0997 complex; r 0998 complex; r 0999 complex; r 1000 complex; r 1001 1 fwd complex; r 1001 1 rvs complex; r 1001 2 fwd complex; r 1001 2 rvs complex; r 1002 complex; r 1003 complex; r 1004 complex; r 1005 complex; r 1006 complex; r 1007 complex; r 1008 1 complex; r 1008 2 complex; r 1009 1 complex; r 1009 2 complex; r 1010 fwd complex; r 1010 rvs complex; r 1011 1 fwd complex; r 1011 1 rvs complex; r 1011 2 fwd complex; r 1011 2 rvs complex; r 1012 1 fwd complex; r 1012 1 rvs complex; r 1012 2 fwd complex; r 1012 2 rvs complex; r 1013 1 fwd complex; r 1013 1 rvs complex; r 1013 2 fwd complex; r 1013 2 rvs complex; r 1014 1 fwd complex; r 1014 1 rvs complex; r 1014 2 fwd complex; r 1014 2 rvs complex; r 1015 fwd complex; r 1015 rvs complex; r 1016 fwd complex; r 1016 rvs complex; r 1017 complex; r 1018 complex; r 1019 complex; r 1020 1 fwd complex; r 1020 1 rvs complex; r 1020 2 fwd complex; r 1020 2 rvs complex; r 1021 1 fwd complex; r 1021 1 rvs complex; r 1021 2 fwd complex; r 1021 2 rvs complex; r 1021 3 fwd complex; r 1021 3 rvs complex; r 1021 4 fwd complex; r 1021 4 rvs complex; r 1021 5 fwd complex; r 1021 5 rvs complex; r 1021 6 fwd complex; r 1021 6 rvs complex; r 1021 7 fwd complex; r 1021 7 rvs complex; r 1022 fwd complex; r 1022 rvs complex; r 1023 complex; r 1024 1 complex; r 1024 2 complex; r 1025 complex; r 1026 complex; r 1027 complex; r 1028 complex; r 1029 fwd complex; r 1029 rvs complex; r 1030 fwd complex; r 1030 rvs complex; r 1031 complex; r 1032 complex; r 1033 complex; r 1034 complex; r 1035 complex; r 1036 complex; r 1037 1 complex; r 1037 2 complex; r 1038 1 fwd complex; r 1038 1 rvs complex; r 1038 2 fwd complex; r 1038 2 rvs complex; r 1038 3 fwd complex; r 1038 3 rvs complex; r 1039 1 fwd complex.

Boundary reactions, cytoplasm, leaves the system: r 1039 1 rvs complex; r 1039 2 fwd complex; r 1039 2 rvs complex; r 1039 3 fwd complex; r 1039 3 rvs complex; r 1040 1 fwd complex; r 1040 1 rvs complex; r 1040 2 fwd complex; r 1040 2 rvs complex; r 1040 3 fwd complex; r 1040 3 rvs complex; r 1040 4 fwd complex; r 1040 4 rvs complex; r 1041 complex; r 1042 complex; r 1043 complex; r 1044 complex; r 1045 complex; r 1046 fwd complex; r 1046 rvs complex; r 1047 complex; r 1048 complex; r 1049 complex; r 1050 complex; r 1051 complex; r 1052 complex; r 1053 complex; r 1054 complex; r 1055 fwd complex; r 1055 rvs complex; r 1056 1 complex; r 1056 2 complex; r 1057 1 complex; r 1057 2 complex; r 1058 complex; r 1059 complex; r 1060 complex; r 1061 complex; r 1062 fwd complex; r 1062 rvs complex; r 1063 fwd complex; r 1063 rvs complex; r 1064 fwd complex; r 1064 rvs complex; r 1065 fwd complex; r 1065 rvs complex; r 1066 fwd complex; r 1066 rvs complex; r 1067 fwd complex; r 1067 rvs complex; r 1068 1 fwd complex; r 1068 1 rvs complex; r 1068 2 fwd complex; r 1068 2 rvs complex; r 1069 complex; r 1070 complex; r 1071 fwd complex; r 1071 rvs complex; r 1072 1 fwd complex; r 1072 1 rvs complex; r 1072 2 fwd complex; r 1072 2 rvs complex; r 1073 1 complex; r 1073 2 complex; r 1074 1 complex; r 1074 2 complex; r 1075 1 fwd complex; r 1075 1 rvs complex; r 1075 2 fwd complex; r 1075 2 rvs complex; r 1075 3 fwd complex; r 1075 3 rvs complex; r 1075 4 fwd complex; r 1075 4 rvs complex; r 1076 fwd complex; r 1076 rvs complex; r 1077 fwd complex; r 1077 rvs complex; r 1078 fwd complex; r 1078 rvs complex; r 1079 fwd complex; r 1079 rvs complex; r 1080 fwd complex; r 1080 rvs complex; r 1081 1 fwd complex; r 1081 1 rvs complex; r 1081 2 fwd complex; r 1081 2 rvs complex; r 1082 1 fwd complex; r 1082 1 rvs complex; r 1082 2 fwd complex; r 1082 2 rvs complex; r 1082 3 fwd complex; r 1082 3 rvs complex; r 1082 4 fwd complex; r 1082 4 rvs complex; r 1083 1 fwd complex; r 1083 1 rvs complex; r 1083 2 fwd complex; r 1083 2 rvs complex; r 1083 3 fwd complex; r 1083 3 rvs complex; r 1083 4 fwd complex; r 1083 4 rvs complex; r 1083 5 fwd complex; r 1083 5 rvs complex; r 1084 1 fwd complex; r 1084 1 rvs complex; r 1084 2 fwd complex; r 1084 2 rvs complex; r 1084 3 fwd complex; r 1084 3 rvs complex; r 1084 4 fwd complex; r 1084 4 rvs complex; r 1084 5 fwd complex; r 1084 5 rvs complex; r 1084 6 fwd complex; r 1084 6 rvs complex; r 1085 1 fwd complex; r 1085 1 rvs complex; r 1085 2 fwd complex; r 1085 2 rvs complex; r 1086 fwd complex; r 1086 rvs complex; r 1087 fwd complex; r 1087 rvs complex; r 1088 fwd complex; r 1088 rvs complex; r 1089 complex; r 1090 1 complex; r 1090 2 complex; r 1090 3 complex; r 1090 4 complex; r 1091 1 fwd complex; r 1091 1 rvs complex; r 1091 2 fwd complex; r 1091 2 rvs complex; r 1091 3 fwd complex; r 1091 3 rvs complex; r 1091 4 fwd complex; r 1091 4 rvs complex; r 1091 5 fwd complex; r 1091 5 rvs complex; r 1092 1 fwd complex; r 1092 1 rvs complex; r 1092 2 fwd complex; r 1092 2 rvs complex; r 1092 3 fwd complex; r 1092 3 rvs complex; r 1092 4 fwd complex.

Boundary reactions, cytoplasm, leaves the system: r 1092 4 rvs complex; r 1092 5 fwd complex; r 1092 5 rvs complex; r 1093 1 fwd complex; r 1093 1 rvs complex; r 1093 2 fwd complex; r 1093 2 rvs complex; r 1093 3 fwd complex; r 1093 3 rvs complex; r 1093 4 fwd complex; r 1093 4 rvs complex; r 1093 5 fwd complex; r 1093 5 rvs complex; r 1094 1 fwd complex; r 1094 1 rvs complex; r 1094 2 fwd complex; r 1094 2 rvs complex; r 1094 3 fwd complex; r 1094 3 rvs complex; r 1094 4 fwd complex; r 1094 4 rvs complex; r 1094 5 fwd complex; r 1094 5 rvs complex; r 1095 complex; r 1096 1 fwd complex; r 1096 1 rvs complex; r 1096 2 fwd complex; r 1096 2 rvs complex; r 1097 complex; r 1098 complex; r 1099 complex; r 1100 complex; r 1101 1 complex; r 1101 2 complex; r 1102 complex; r 1103 1 complex; r 1103 2 complex; r 1104 complex; r 1105 complex; r 1106 1 complex; r 1106 2 complex; r 1107 1 complex; r 1107 2 complex; r 1108 1 complex; r 1108 2 complex; r 1108 3 complex; r 1109 1 complex; r 1109 2 complex; r 1110 1 complex; r 1110 2 complex; r 1111 1 complex; r 1111 2 complex; r 1112 1 complex; r 1112 2 complex; r 1113 1 complex; r 1113 2 complex; r 1117 fwd complex; r 1117 rvs complex; r 1118 fwd complex; r 1118 rvs complex; r 1119 fwd complex; r 1119 rvs complex; r 1120 1 fwd complex; r 1120 1 rvs complex; r 1120 2 fwd complex; r 1120 2 rvs complex; r 1121 1 complex; r 1121 2 complex; r 1121 3 complex; r 1121 4 complex; r 1121 5 complex; r 1121 6 complex; r 1121 7 complex; r 1121 8 complex; r 1122 complex; r 1123 complex; r 1124 1 fwd complex; r 1124 1 rvs complex; r 1124 2 fwd complex; r 1124 2 rvs complex; r 1124 3 fwd complex; r 1124 3 rvs complex; r 1125 1 fwd complex; r 1125 1 rvs complex; r 1125 2 fwd complex; r 1125 2 rvs complex; r 1125 3 fwd complex; r 1125 3 rvs complex; r 1126 complex; r 1127 complex; r 1128 complex; r 1129 1 complex; r 1129 2 complex; r 1130 1 complex; r 1130 2 complex; r 1131 1 fwd complex; r 1131 1 rvs complex; r 1131 2 fwd complex; r 1131 2 rvs complex; r 1132 fwd complex; r 1132 rvs complex; r 1133 complex; r 1134 complex; r 1135 complex; r 1136 1 fwd complex; r 1136 1 rvs complex; r 1136 2 fwd complex; r 1136 2 rvs complex; r 1136 3 fwd complex; r 1136 3 rvs complex; r 1136 4 fwd complex; r 1136 4 rvs complex; r 1136 5 fwd complex; r 1136 5 rvs complex; r 1136 6 fwd complex; r 1136 6 rvs complex; r 1136 7 fwd complex; r 1136 7 rvs complex; r 1137 complex; r 1138 1 complex; r 1138 2 complex; r 1138 3 complex; r 1139 1 complex; r 1139 2 complex; r 1139 3 complex; r 1140 1 complex; r 1140 2 complex; r 1141 1 fwd complex; r 1141 1 rvs complex; r 1141 2 fwd complex; r 1141 2 rvs complex; r 1142 complex; r 1143 complex; r 1144 complex; r 1145 1 complex; r 1145 2 complex; r 1145 3 complex; r 1145 4 complex; r 1145 5 complex; r 1145 6 complex; r 1145 7 complex; r 1146 1 complex; r 1146 2 complex; r 1146 3 complex; r 1146 4 complex; r 1146 5 complex; r 1146 6 complex; r 1146 7 complex; r 1147 complex; r 1148 1 complex.

Boundary reactions, cytoplasm, leaves the system: r 1148 2 complex; r 1148 3 complex; r 1148 4 complex; r 1148 5 complex; r 1148 6 complex; r 1148 7 complex; r 1149 1 complex; r 1149 2 complex; r 1149 3 complex; r 1149 4 complex; r 1149 5 complex; r 1149 6 complex; r 1149 7 complex; r 1150 complex; r 1151 fwd complex; r 1151 rvs complex; r 1152 complex; r 1153 complex; r 1154 complex; r 1155 complex; r 1156 complex; r 1157 1 complex; r 1157 2 complex; r 1158 fwd complex; r 1158 rvs complex; r 1159 1 fwd complex; r 1159 1 rvs complex; r 1159 2 fwd complex; r 1159 2 rvs complex; r 1160 complex; r 1161 complex; r 1162 fwd complex; r 1162 rvs complex; r 1163 complex; r 1164 complex; r 1165 complex; r 1166 1 fwd complex; r 1166 1 rvs complex; r 1166 2 fwd complex; r 1166 2 rvs complex; r 1166 3 fwd complex; r 1166 3 rvs complex; r 1167 1 fwd complex; r 1167 1 rvs complex; r 1167 2 fwd complex; r 1167 2 rvs complex; r 1168 fwd complex; r 1168 rvs complex; r 1169 complex; r 1170 complex; r 1171 fwd complex; r 1171 rvs complex; r 1172 1 complex; r 1172 2 complex; r 1173 1 fwd complex; r 1173 1 rvs complex; r 1173 2 fwd complex; r 1173 2 rvs complex; r 1173 3 fwd complex; r 1173 3 rvs complex; r 1173 4 fwd complex; r 1173 4 rvs complex; r 1173 5 fwd complex; r 1173 5 rvs complex; r 1173 6 fwd complex; r 1173 6 rvs complex; r 1173 7 fwd complex; r 1173 7 rvs complex; r 1174 complex; r 1175 1 fwd complex; r 1175 1 rvs complex; r 1175 2 fwd complex; r 1175 2 rvs complex; r 1176 1 fwd complex; r 1176 1 rvs complex; r 1176 2 fwd complex; r 1176 2 rvs complex; r 1176 3 fwd complex; r 1176 3 rvs complex; r 1176 4 fwd complex; r 1176 4 rvs complex; r 1176 5 fwd complex; r 1176 5 rvs complex; r 1176 6 fwd complex; r 1176 6 rvs complex; r 1177 fwd complex; r 1177 rvs complex; r 1178 fwd complex; r 1178 rvs complex; r 1179 fwd complex; r 1179 rvs complex; r 1180 1 complex; r 1180 2 complex; r 1180 3 complex; r 1181 complex; r 1182 fwd complex; r 1182 rvs complex; r 1183 complex; r 1184 complex; r 1185 fwd complex; r 1185 rvs complex; r 1186 complex; r 1187 complex; r 1188 fwd complex; r 1188 rvs complex; r 1189 complex; r 1190 fwd complex; r 1190 rvs complex; r 1191 1 complex; r 1191 2 complex; r 1191 3 complex; r 1192 1 complex; r 1192 2 complex; r 1193 1 complex; r 1193 2 complex; r 1194 1 complex; r 1194 2 complex; r 1194 3 complex; r 1195 complex; r 1196 complex; r 1197 complex; r 1198 complex; r 1199 complex; r 1200 1 complex; r 1200 2 complex; r 1200 3 complex; r 1201 1 complex; r 1201 2 complex; r 1202 complex; r 1203 complex; r 1204 complex; r 1205 1 complex; r 1205 2 complex; r 1206 1 complex; r 1206 2 complex; r 1207 fwd complex; r 1207 rvs complex; r 1208 fwd complex; r 1208 rvs complex; r 1209 complex; r 1210 complex; r 1211 complex; r 1212 fwd complex; r 1212 rvs complex; r 1213 fwd complex; r 1213 rvs complex; r 1214 complex; r 1215 complex; r 1216 complex; r 1217 fwd complex.

Boundary reactions, cytoplasm, leaves the system: r 1217 rvs complex; r 1218 1 complex; r 1218 2 complex; r 1218 3 complex; r 1220 1 complex; r 1220 2 complex; r 1220 3 complex; r 1220 4 complex; r 1220 5 complex; r 1221 1 complex; r 1221 2 complex; r 1221 3 complex; r 1221 4 complex; r 1222 1 complex; r 1222 2 complex; r 1222 3 complex; r 1222 4 complex; r 1222 5 complex; r 1223 1 complex; r 1223 10 complex; r 1223 11 complex; r 1223 12 complex; r 1223 13 complex; r 1223 14 complex; r 1223 15 complex; r 1223 16 complex; r 1223 17 complex; r 1223 18 complex; r 1223 19 complex; r 1223 2 complex; r 1223 20 complex; r 1223 3 complex; r 1223 4 complex; r 1223 5 complex; r 1223 6 complex; r 1223 7 complex; r 1223 8 complex; r 1223 9 complex; r 1224 1 complex; r 1224 2 complex; r 1224 3 complex; r 1224 4 complex; r 1225 1 complex; r 1225 10 complex; r 1225 11 complex; r 1225 12 complex; r 1225 13 complex; r 1225 14 complex; r 1225 15 complex; r 1225 16 complex; r 1225 17 complex; r 1225 18 complex; r 1225 19 complex; r 1225 2 complex; r 1225 20 complex; r 1225 3 complex; r 1225 4 complex; r 1225 5 complex; r 1225 6 complex; r 1225 7 complex; r 1225 8 complex; r 1225 9 complex; r 1226 1 complex; r 1226 2 complex; r 1226 3 complex; r 1226 4 complex; r 1227 1 complex; r 1227 10 complex; r 1227 11 complex; r 1227 12 complex; r 1227 13 complex; r 1227 14 complex; r 1227 15 complex; r 1227 16 complex; r 1227 17 complex; r 1227 18 complex; r 1227 19 complex; r 1227 2 complex; r 1227 3 complex; r 1227 4 complex; r 1227 5 complex; r 1227 6 complex; r 1227 7 complex; r 1227 8 complex; r 1227 9 complex; r 1228 1 complex; r 1228 2 complex; r 1228 3 complex; r 1229 1 complex; r 1229 10 complex; r 1229 11 complex; r 1229 12 complex; r 1229 13 complex; r 1229 14 complex; r 1229 15 complex; r 1229 16 complex; r 1229 17 complex; r 1229 18 complex; r 1229 19 complex; r 1229 2 complex; r 1229 3 complex; r 1229 4 complex; r 1229 5 complex; r 1229 6 complex; r 1229 7 complex; r 1229 8 complex; r 1229 9 complex; r 1230 1 complex; r 1230 2 complex; r 1230 3 complex; r 1231 1 complex; r 1231 10 complex; r 1231 11 complex; r 1231 12 complex; r 1231 13 complex; r 1231 14 complex; r 1231 15 complex; r 1231 16 complex; r 1231 17 complex; r 1231 18 complex; r 1231 19 complex; r 1231 2 complex; r 1231 3 complex; r 1231 4 complex; r 1231 5 complex; r 1231 6 complex; r 1231 7 complex; r 1231 8 complex; r 1231 9 complex; r 1232 1 complex; r 1232 2 complex; r 1232 3 complex; r 1232 4 complex; r 1232 5 complex; r 1233 1 complex; r 1233 2 complex; r 1233 3 complex; r 1233 4 complex; r 1234 1 complex; r 1234 2 complex; r 1234 3 complex; r 1234 4 complex; r 1234 5 complex; r 1235 1 complex; r 1235 2 complex; r 1235 3 complex; r 1235 4 complex; r 1236 1 complex; r 1236 2 complex; r 1236 3 complex.

Boundary reactions, cytoplasm, leaves the system: r 1236 4 complex; r 1236 5 complex; r 1237 1 complex; r 1237 2 complex; r 1237 3 complex; r 1237 4 complex; r 1238 1 complex; r 1238 2 complex; r 1238 3 complex; r 1238 4 complex; r 1238 5 complex; r 1239 1 complex; r 1239 2 complex; r 1239 3 complex; r 1239 4 complex; r 1240 1 complex; r 1240 2 complex; r 1240 3 complex; r 1240 4 complex; r 1240 5 complex; r 1241 1 complex; r 1241 2 complex; r 1241 3 complex; r 1241 4 complex; r 1242 complex; r 1243 1 complex; r 1243 10 complex; r 1243 2 complex; r 1243 3 complex; r 1243 4 complex; r 1243 5 complex; r 1243 6 complex; r 1243 7 complex; r 1243 8 complex; r 1243 9 complex; r 1244 1 complex; r 1244 2 complex; r 1244 3 complex; r 1244 4 complex; r 1244 5 complex; r 1245 1 complex; r 1245 2 complex; r 1245 3 complex; r 1245 4 complex; r 1246 1 complex; r 1246 2 complex; r 1246 3 complex; r 1246 4 complex; r 1246 5 complex; r 1247 1 complex; r 1247 2 complex; r 1247 3 complex; r 1247 4 complex; r 1248 1 complex; r 1248 10 complex; r 1248 2 complex; r 1248 3 complex; r 1248 4 complex; r 1248 5 complex; r 1248 6 complex; r 1248 7 complex; r 1248 8 complex; r 1248 9 complex; r 1249 1 complex; r 1249 2 complex; r 1249 3 complex; r 1249 4 complex; r 1250 1 complex; r 1250 2 complex; r 1250 3 complex; r 1250 4 complex; r 1250 5 complex; r 1251 1 complex; r 1251 2 complex; r 1251 3 complex; r 1251 4 complex; r 1252 1 complex; r 1252 2 complex; r 1252 3 complex; r 1252 4 complex; r 1252 5 complex; r 1253 1 complex; r 1253 2 complex; r 1253 3 complex; r 1253 4 complex; r 1254 1 complex; r 1254 2 complex; r 1254 3 complex; r 1254 4 complex; r 1254 5 complex; r 1255 1 complex; r 1255 2 complex; r 1255 3 complex; r 1255 4 complex; r 1256 1 complex; r 1256 10 complex; r 1256 11 complex; r 1256 2 complex; r 1256 3 complex; r 1256 4 complex; r 1256 5 complex; r 1256 6 complex; r 1256 7 complex; r 1256 8 complex; r 1256 9 complex; r 1257 1 complex; r 1257 2 complex; r 1257 3 complex; r 1257 4 complex; r 1258 1 complex; r 1258 2 complex; r 1258 3 complex; r 1258 4 complex; r 1258 5 complex; r 1259 1 complex; r 1259 2 complex; r 1259 3 complex; r 1259 4 complex; r 1260 1 complex; r 1260 10 complex; r 1260 2 complex; r 1260 3 complex; r 1260 4 complex; r 1260 5 complex; r 1260 6 complex; r 1260 7 complex; r 1260 8 complex; r 1260 9 complex; r 1261 1 complex; r 1261 2 complex; r 1261 3 complex; r 1261 4 complex; r 1262 1 complex; r 1262 2 complex; r 1262 3 complex; r 1262 4 complex; r 1262 5 complex; r 1263 1 complex; r 1263 2 complex; r 1263 3 complex; r 1263 4 complex; r 1264 1 complex; r 1264 2 complex; r 1264 3 complex; r 1264 4 complex; r 1264 5 complex; r 1265 1 complex; r 1265 2 complex; r 1265 3 complex; r 1265 4 complex.

Boundary reactions, cytoplasm, leaves the system: r 1266 1 complex; r 1266 2 complex; r 1266 3 complex; r 1266 4 complex; r 1266 5 complex; r 1267 1 complex; r 1267 2 complex; r 1267 3 complex; r 1267 4 complex; r 1268 1 complex; r 1268 2 complex; r 1268 3 complex; r 1268 4 complex; r 1268 5 complex; r 1269 1 complex; r 1269 2 complex; r 1269 3 complex; r 1269 4 complex; r 1270 1 complex; r 1270 2 complex; r 1270 3 complex; r 1270 4 complex; r 1270 5 complex; r 1271 1 complex; r 1271 2 complex; r 1271 3 complex; r 1271 4 complex; r 1272 1 complex; r 1272 2 complex; r 1272 3 complex; r 1272 4 complex; r 1272 5 complex; r 1273 1 complex; r 1273 2 complex; r 1273 3 complex; r 1273 4 complex; r 1274 1 complex; r 1274 2 complex; r 1274 3 complex; r 1274 4 complex; r 1274 5 complex; r 1275 1 complex; r 1275 2 complex; r 1275 3 complex; r 1275 4 complex; r 1276 1 complex; r 1276 2 complex; r 1276 3 complex; r 1276 4 complex; r 1276 5 complex; r 1277 1 complex; r 1277 2 complex; r 1277 3 complex; r 1277 4 complex; r 1277 5 complex; r 1278 1 complex; r 1278 2 complex; r 1278 3 complex; r 1278 4 complex; r 1278 5 complex; r 1279 1 complex; r 1279 2 complex; r 1279 3 complex; r 1280 1 complex; r 1280 10 complex; r 1280 11 complex; r 1280 12 complex; r 1280 13 complex; r 1280 14 complex; r 1280 15 complex; r 1280 16 complex; r 1280 17 complex; r 1280 18 complex; r 1280 19 complex; r 1280 2 complex; r 1280 3 complex; r 1280 4 complex; r 1280 5 complex; r 1280 6 complex; r 1280 7 complex; r 1280 8 complex; r 1280 9 complex; r 1281 complex; r 1282 1 complex; r 1282 2 complex; r 1282 3 complex; r 1282 4 complex; r 1282 5 complex; r 1283 1 complex; r 1283 2 complex; r 1283 3 complex; r 1283 4 complex; r 1284 1 complex; r 1284 2 complex; r 1284 3 complex; r 1284 4 complex; r 1284 5 complex; r 1285 1 complex; r 1285 2 complex; r 1285 3 complex; r 1285 4 complex; r 1286 1 complex; r 1286 2 complex; r 1286 3 complex; r 1287 1 complex; r 1287 10 complex; r 1287 11 complex; r 1287 12 complex; r 1287 13 complex; r 1287 14 complex; r 1287 15 complex; r 1287 16 complex; r 1287 17 complex; r 1287 18 complex; r 1287 19 complex; r 1287 2 complex; r 1287 3 complex; r 1287 4 complex; r 1287 5 complex; r 1287 6 complex; r 1287 7 complex; r 1287 8 complex; r 1287 9 complex; r 1288 1 complex; r 1288 2 complex; r 1288 3 complex; r 1288 4 complex; r 1288 5 complex; r 1289 1 complex; r 1289 2 complex; r 1289 3 complex; r 1290 1 complex; r 1290 10 complex; r 1290 11 complex; r 1290 12 complex; r 1290 13 complex; r 1290 14 complex; r 1290 15 complex; r 1290 16 complex; r 1290 17 complex; r 1290 18 complex; r 1290 19 complex; r 1290 2 complex; r 1290 3 complex; r 1290 4 complex; r 1290 5 complex; r 1290 6 complex; r 1290 7 complex; r 1290 8 complex; r 1290 9 complex.

Boundary reactions, cytoplasm, leaves the system: r 1291 complex; r 1292 complex; r 1293 1 complex; r 1293 2 complex; r 1293 3 complex; r 1293 4 complex; r 1294 1 complex; r 1294 2 complex; r 1294 3 complex; r 1294 4 complex; r 1294 5 complex; r 1295 1 complex; r 1295 2 complex; r 1295 3 complex; r 1295 4 complex; r 1296 1 complex; r 1296 2 complex; r 1296 3 complex; r 1297 1 complex; r 1297 10 complex; r 1297 2 complex; r 1297 3 complex; r 1297 4 complex; r 1297 5 complex; r 1297 6 complex; r 1297 7 complex; r 1297 8 complex; r 1297 9 complex; r 1298 complex; r 1299 1 complex; r 1299 2 complex; r 1299 3 complex; r 1300 1 complex; r 1300 10 complex; r 1300 11 complex; r 1300 12 complex; r 1300 13 complex; r 1300 14 complex; r 1300 15 complex; r 1300 16 complex; r 1300 17 complex; r 1300 18 complex; r 1300 2 complex; r 1300 3 complex; r 1300 4 complex; r 1300 5 complex; r 1300 6 complex; r 1300 7 complex; r 1300 8 complex; r 1300 9 complex; r 1301 1 complex; r 1301 2 complex; r 1301 3 complex; r 1302 1 complex; r 1302 10 complex; r 1302 11 complex; r 1302 12 complex; r 1302 13 complex; r 1302 14 complex; r 1302 15 complex; r 1302 16 complex; r 1302 17 complex; r 1302 18 complex; r 1302 19 complex; r 1302 2 complex; r 1302 3 complex; r 1302 4 complex; r 1302 5 complex; r 1302 6 complex; r 1302 7 complex; r 1302 8 complex; r 1302 9 complex; r 1303 1 complex; r 1303 2 complex; r 1303 3 complex; r 1303 4 complex; r 1303 5 complex; r 1304 1 complex; r 1304 2 complex; r 1304 3 complex; r 1304 4 complex; r 1305 1 complex; r 1305 2 complex; r 1305 3 complex; r 1305 4 complex; r 1305 5 complex; r 1306 1 complex; r 1306 2 complex; r 1306 3 complex; r 1306 4 complex; r 1307 1 complex; r 1307 2 complex; r 1307 3 complex; r 1307 4 complex; r 1307 5 complex; r 1308 1 complex; r 1308 2 complex; r 1308 3 complex; r 1308 4 complex; r 1308 5 complex; r 1309 1 complex; r 1309 2 complex; r 1309 3 complex; r 1309 4 complex; r 1310 10 fwd complex; r 1310 10 rvs complex; r 1310 11 fwd complex; r 1310 11 rvs complex; r 1310 12 fwd complex; r 1310 12 rvs complex; r 1310 13 fwd complex; r 1310 13 rvs complex; r 1310 1 fwd complex; r 1310 1 rvs complex; r 1310 2 fwd complex; r 1310 2 rvs complex; r 1310 3 fwd complex; r 1310 3 rvs complex; r 1310 4 fwd complex; r 1310 4 rvs complex; r 1310 5 fwd complex; r 1310 5 rvs complex; r 1310 6 fwd complex; r 1310 6 rvs complex; r 1310 7 fwd complex; r 1310 7 rvs complex; r 1310 8 fwd complex; r 1310 8 rvs complex; r 1310 9 fwd complex; r 1310 9 rvs complex; r 1311 1 fwd complex; r 1311 1 rvs complex; r 1311 2 fwd complex; r 1311 2 rvs complex; r 1312 1 fwd complex; r 1312 1 rvs complex; r 1312 2 fwd complex; r 1312 2 rvs complex; r 1313 1 fwd complex; r 1313 1 rvs complex; r 1313 2 fwd complex; r 1313 2 rvs complex; r 1314 1 fwd complex; r 1314 1 rvs complex; r 1314 2 fwd complex; r 1314 2 rvs complex; r 1315 1 fwd complex; r 1315 1 rvs complex; r 1315 2 fwd complex; r 1315 2 rvs complex.